A KEGG organism pathway
Organism: Pseudomonas syringae pv. tagetis (Prokaryotes > Bacteria > other Gammaproteobacteria > Pseudomonas)
Derived from the reference map by orthology, which does not show that the pathway is active here.

Reaction sequence 1 (genes listed for only part of it):
Step 1: GTP => Formamidopyrimidine nucleoside triphosphate. GTP + H2O <=> Formamidopyrimidine nucleoside triphosphate (R00428, EC 3.5.4.16). Catalysed by GTP cyclohydrolase IA: folE (MME58_05040), folE (MME58_09415); GTP cyclohydrolase IB: folE2 (MME58_11890).
Step 2: Formamidopyrimidine nucleoside triphosphate => 2,5-Diaminopyrimidine nucleoside triphosphate. Formamidopyrimidine nucleoside triphosphate + H2O <=> 2,5-Diaminopyrimidine nucleoside triphosphate + Formate (R05046, EC 3.5.4.16). Catalysed by GTP cyclohydrolase IA: folE; GTP cyclohydrolase IB: folE2.
Step 3: 2,5-Diaminopyrimidine nucleoside triphosphate <=> 2,5-Diamino-6-(5'-triphosphoryl-3',4'-trihydroxy-2'-oxopentyl)-amino-4-oxopyrimidine (R05048, EC 3.5.4.16). Catalysed by GTP cyclohydrolase IA: folE; GTP cyclohydrolase IB: folE2.
Step 4: 2,5-Diamino-6-(5'-triphosphoryl-3',4'-trihydroxy-2'-oxopentyl)-amino-4-oxopyrimidine => 7,8-Dihydroneopterin 3'-triphosphate. 7,8-Dihydroneopterin 3'-triphosphate + H2O <=> 2,5-Diamino-6-(5'-triphosphoryl-3',4'-trihydroxy-2'-oxopentyl)-amino-4-oxopyrimidine (R04639, EC 3.5.4.16). Catalysed by GTP cyclohydrolase IA: folE; GTP cyclohydrolase IB: folE2.
Step 5: 7,8-Dihydroneopterin 3'-triphosphate => Dihydroneopterin phosphate. Reaction R04638. No gene is listed for this step.
Step 6: Dihydroneopterin phosphate => 7,8-Dihydroneopterin. Reaction R04621. No gene is listed for this step.
* Alternative to steps 5-6: 7,8-Dihydroneopterin 3'-triphosphate => 7,8-Dihydroneopterin. 7,8-Dihydroneopterin 3'-triphosphate + 3 H2O <=> 7,8-Dihydroneopterin + 3 Orthophosphate (R04620, EC 3.1.3.1). Catalysed by alkaline phosphatase D: MME58_04200, MME58_21315.
Step 7: 7,8-Dihydroneopterin => 6-(Hydroxymethyl)-7,8-dihydropterin. 7,8-Dihydroneopterin <=> Glycolaldehyde + 6-(Hydroxymethyl)-7,8-dihydropterin (R03504, EC 4.1.2.25). Catalysed by 7,8-dihydroneopterin aldolase/epimerase/oxygenase: folB (MME58_23680).
Step 8: 6-(Hydroxymethyl)-7,8-dihydropterin => 6-Hydroxymethyl-7,8-dihydropterin diphosphate. ATP + 6-(Hydroxymethyl)-7,8-dihydropterin <=> AMP + 6-Hydroxymethyl-7,8-dihydropterin diphosphate (R03503, EC 2.7.6.3). Catalysed by 2-amino-4-hydroxy-6-hydroxymethyldihydropteridine diphosphokinase: folK (MME58_03945), folK (MME58_23675).
Step 9: From the product of step 7: 6-(Hydroxymethyl)-7,8-dihydropterin => Dihydropteroate. 6-(Hydroxymethyl)-7,8-dihydropterin + 4-Aminobenzoate <=> Dihydropteroate + H2O (R03066, EC 2.5.1.15). Catalysed by dihydropteroate synthase: folP (MME58_21400).
Step 10: From the product of step 8: 6-Hydroxymethyl-7,8-dihydropterin diphosphate => Dihydropteroate. 6-Hydroxymethyl-7,8-dihydropterin diphosphate + 4-Aminobenzoate <=> Diphosphate + Dihydropteroate (R03067, EC 2.5.1.15). Catalysed by dihydropteroate synthase: folP.
Step 11: Dihydropteroate => Dihydrofolate. ATP + Dihydropteroate + L-Glutamate <=> ADP + Orthophosphate + Dihydrofolate (R02237, EC 6.3.2.12, 6.3.2.17). Catalysed by dihydrofolate synthase / folylpolyglutamate synthase: folC (MME58_08105).
Step 12: Dihydrofolate <=> Tetrahydrofolate. Tetrahydrofolate + NAD+ <=> Dihydrofolate + NADH + H+ (R00936, EC 1.5.1.3). Catalysed by dihydrofolate reductase: MME58_24215; dihydromonapterin reductase / dihydrofolate reductase: folM (MME58_05045). Alternatively: Tetrahydrofolate + NADP+ <=> Dihydrofolate + NADPH + H+ (R00939, EC 1.5.1.3). Catalysed by dihydrofolate reductase: MME58_24215; dihydromonapterin reductase / dihydrofolate reductase: folM.

Reaction sequence 2:
Step 1: GTP => Formamidopyrimidine nucleoside triphosphate. Reaction R00428 (folE, folE2), as in step 1 of reaction sequence 1.
Step 2: Formamidopyrimidine nucleoside triphosphate => 2,5-Diaminopyrimidine nucleoside triphosphate. Reaction R05046 (folE, folE2), as in step 2 of reaction sequence 1.
Step 3: 2,5-Diaminopyrimidine nucleoside triphosphate => 2,5-Diamino-6-(5'-triphosphoryl-3',4'-trihydroxy-2'-oxopentyl)-amino-4-oxopyrimidine. Reaction R05048 (folE, folE2), as in step 3 of reaction sequence 1.
Step 4: 2,5-Diamino-6-(5'-triphosphoryl-3',4'-trihydroxy-2'-oxopentyl)-amino-4-oxopyrimidine => 7,8-Dihydroneopterin 3'-triphosphate. Reaction R04639 (folE, folE2), as in step 4 of reaction sequence 1.
Step 5: 7,8-Dihydroneopterin 3'-triphosphate => 6-Carboxy-5,6,7,8-tetrahydropterin. 7,8-Dihydroneopterin 3'-triphosphate + H2O <=> 6-Carboxy-5,6,7,8-tetrahydropterin + Acetaldehyde + Triphosphate (R09959, EC 4.1.2.50). Catalysed by 6-pyruvoyltetrahydropterin/6-carboxytetrahydropterin synthase: queD (MME58_16465).
Step 6: 6-Carboxy-5,6,7,8-tetrahydropterin => 7-Carboxy-7-carbaguanine. 6-Carboxy-5,6,7,8-tetrahydropterin <=> 7-Carboxy-7-carbaguanine + Ammonia (R10002, EC 4.3.99.3). Catalysed by 7-carboxy-7-deazaguanine synthase: queE (MME58_07100).
Step 7: 7-Carboxy-7-carbaguanine => 7-Cyano-7-carbaguanine. 2 ATP + Ammonia + 7-Carboxy-7-carbaguanine <=> 2 AMP + 2 Diphosphate + 7-Cyano-7-carbaguanine (R09978, EC 6.3.4.20). Catalysed by 7-cyano-7-deazaguanine synthase: queC (MME58_07105).
Step 8: 7-Cyano-7-carbaguanine => 7-Aminomethyl-7-carbaguanine. 7-Aminomethyl-7-carbaguanine + 2 NADP+ <=> 7-Cyano-7-carbaguanine + 2 NADPH + 2 H+ (R07605, EC 1.7.1.13). Catalysed by 7-cyano-7-deazaguanine reductase: queF (MME58_09730).

Reaction sequence 3:
Step 1: GTP => (8S)-3',8-Cyclo-7,8-dihydroguanosine 5'-triphosphate. GTP + S-Adenosyl-L-methionine + Reduced acceptor <=> (8S)-3',8-Cyclo-7,8-dihydroguanosine 5'-triphosphate + 5'-Deoxyadenosine + L-Methionine + Acceptor (R09394, EC 4.1.99.22). Catalysed by GTP 3',8-cyclase: moaA (MME58_12215).
Step 2: (8S)-3',8-Cyclo-7,8-dihydroguanosine 5'-triphosphate => Precursor Z. (8S)-3',8-Cyclo-7,8-dihydroguanosine 5'-triphosphate + H2O <=> Precursor Z + Diphosphate (R11372, EC 4.6.1.17). Catalysed by cyclic pyranopterin monophosphate synthase: moaC (MME58_05295).
Step 3: Precursor Z => Molybdopterin. Precursor Z + 2 Thiocarboxy-[sulfur-carrier protein] <=> Molybdopterin + 2 Sulfur-carrier protein (R09395, EC 2.8.1.12). Catalysed by molybdopterin synthase catalytic subunit: moaE (MME58_05305).
Step 4: Molybdopterin => Adenylated molybdopterin. ATP + Molybdopterin <=> Diphosphate + Adenylated molybdopterin (R09726, EC 2.7.7.75). Catalysed by molybdopterin adenylyltransferase: moaB (MME58_10945).
Step 5: Adenylated molybdopterin => Molybdoenzyme molybdenum cofactor. Adenylated molybdopterin + Molybdate <=> Molybdoenzyme molybdenum cofactor + AMP + H2O (R09735, EC 2.10.1.1). Catalysed by molybdopterin molybdotransferase: MME58_10950.

Further reactions:
* GTP => 2,5-Diamino-6-(5-phospho-D-ribosylamino)pyrimidin-4(3H)-one. GTP + 4 H2O <=> Formate + 2,5-Diamino-6-(5-phospho-D-ribosylamino)pyrimidin-4(3H)-one + 2 Orthophosphate (R00425, EC 3.5.4.25). Catalysed by GTP cyclohydrolase II: ribA (MME58_22870); 3,4-dihydroxy 2-butanone 4-phosphate synthase / GTP cyclohydrolase II: ribBA (MME58_12640), ribBA (MME58_22890).
* 7,8-Dihydroneopterin 3'-triphosphate => 6-Pyruvoyltetrahydropterin. 7,8-Dihydroneopterin 3'-triphosphate <=> 6-Pyruvoyltetrahydropterin + Triphosphate (R04286, EC 4.2.3.12). Catalysed by 6-pyruvoyltetrahydropterin/6-carboxytetrahydropterin synthase: queD.
* 7,8-Dihydroneopterin 3'-triphosphate <=> 7,8-Dihydromonapterin 3'-triphosphate (R11082, EC 5.1.99.7). Catalysed by D-erythro-7,8-dihydroneopterin triphosphate epimerase: folX (MME58_05035).
* 7,8-Dihydroneopterin => 7,8-Dihydroxanthopterin. 7,8-Dihydroneopterin + Oxygen <=> 7,8-Dihydroxanthopterin + Formate + Glycolaldehyde (R11037, EC 1.13.11.81). Catalysed by 7,8-dihydroneopterin aldolase/epimerase/oxygenase: folB.
* 7,8-Dihydroneopterin <=> 7,8-Dihydromonapterin (R11073, EC 5.1.99.8). Catalysed by 7,8-dihydroneopterin aldolase/epimerase/oxygenase: folB.
* 7,8-Dihydromonapterin => 5,6,7,8-Tetrahydromonapterin. 5,6,7,8-Tetrahydromonapterin + NADP+ <=> 7,8-Dihydromonapterin + NADPH + H+ (R11019, EC 1.5.1.50). Catalysed by dihydromonapterin reductase / dihydrofolate reductase: folM.
* Dihydrofolate <=> Folate. Dihydrofolate + NAD+ <=> Folate + NADH + H+ (R02235, EC 1.5.1.3). Catalysed by dihydrofolate reductase: MME58_24215.
* Folate => Tetrahydrofolate. Tetrahydrofolate + 2 NAD+ <=> Folate + 2 NADH + 2 H+ (R00937, EC 1.5.1.3). Catalysed by dihydrofolate reductase: MME58_24215.
* Tetrahydrofolate <=> THF-L-glutamate. ATP + Tetrahydrofolate + L-Glutamate <=> ADP + Orthophosphate + THF-L-glutamate (R00942, EC 6.3.2.17). Catalysed by dihydrofolate synthase / folylpolyglutamate synthase: folC.
* Folate => Tetrahydrofolate. Tetrahydrofolate + 2 NADP+ <=> Folate + 2 NADPH + 2 H+ (R00940, EC 1.5.1.3). Catalysed by dihydrofolate reductase: MME58_24215.
* Dihydrofolate <=> Folate. Dihydrofolate + NADP+ <=> Folate + NADPH + H+ (R02236, EC 1.5.1.3). Catalysed by dihydrofolate reductase: MME58_24215.
* Tetrahydrobiopterin => 4a-Hydroxytetrahydrobiopterin. L-Phenylalanine + Tetrahydrobiopterin + Oxygen <=> L-Tyrosine + 4a-Hydroxytetrahydrobiopterin (R07211, EC 1.14.16.1). Catalysed by phenylalanine-4-hydroxylase: phhA (MME58_18360).
* 4a-Hydroxytetrahydrobiopterin => Dihydrobiopterin. 4a-Hydroxytetrahydrobiopterin <=> Dihydrobiopterin + H2O (R04734, EC 4.2.1.96). Catalysed by 4a-hydroxytetrahydrobiopterin dehydratase: MME58_18365.
* 7,8-Dihydrobiopterin => Tetrahydrobiopterin. Tetrahydrobiopterin + NADP+ <=> 7,8-Dihydrobiopterin + NADPH + H+ (R11765, EC 1.5.1.3). Catalysed by dihydrofolate reductase: MME58_24215.
* Molybdoenzyme molybdenum cofactor => Guanylyl molybdenum cofactor. Molybdoenzyme molybdenum cofactor + GTP <=> Guanylyl molybdenum cofactor + Diphosphate (R11581, EC 2.7.7.77). Catalysed by molybdenum cofactor guanylyltransferase: mobA (MME58_10940).
* Molybdoenzyme molybdenum cofactor => Cytidylyl molybdenum cofactor. Molybdoenzyme molybdenum cofactor + CTP <=> Cytidylyl molybdenum cofactor + Diphosphate (R11582, EC 2.7.7.76). Catalysed by molybdenum cofactor cytidylyltransferase: MME58_12590.
* Chorismate => 4-Amino-4-deoxychorismate. Chorismate + L-Glutamine <=> 4-Amino-4-deoxychorismate + L-Glutamate (R01716, EC 2.6.1.85). Catalysed by para-aminobenzoate synthetase component I: pabB (MME58_10665).
* 4-Amino-4-deoxychorismate => 4-Aminobenzoate. 4-Amino-4-deoxychorismate <=> 4-Aminobenzoate + Pyruvate (R05553, EC 4.1.3.38). Catalysed by 4-amino-4-deoxychorismate lyase: pabC (MME58_08030).
* THF-polyglutamate <=> THF-polyglutamate. ATP + THF-polyglutamate(n) + L-Glutamate <=> ADP + Orthophosphate + THF-polyglutamate(n+1) (R04241, EC 6.3.2.17). Catalysed by dihydrofolate synthase / folylpolyglutamate synthase: folC.

Compounds on the reference map, across all species:
GTP; Tetrahydrofolate; 5-Phospho-alpha-D-ribose 1-diphosphate; 4-Hydroxybenzoate; Chorismate; Glycolaldehyde; Dihydrobiopterin; Tetrahydrobiopterin; Dihydrofolate; Folate; 4-Aminobenzoate; Sepiapterin; Dihydropteroate; 5,6,7,8-Tetrahydromethanopterin; 6-(Hydroxymethyl)-7,8-dihydropterin; 2,5-Diamino-6-(5-phospho-D-ribosylamino)pyrimidin-4(3H)-one; Pyrimidodiazepine; 7,8-Dihydrobiopterin; THF-polyglutamate; 6-Pyruvoyltetrahydropterin; 6-Lactoyl-5,6,7,8-tetrahydropterin; 6-Hydroxymethyl-7,8-dihydropterin diphosphate; 7,8-Dihydroneopterin; 7,8-Dihydroneopterin 3'-triphosphate; Formamidopyrimidine nucleoside triphosphate; 2,5-Diaminopyrimidine nucleoside triphosphate; Molybdopterin; Dihydroneopterin phosphate; Neopterin; 7,8-Dihydromethanopterin; 2,5-Diamino-6-(5'-triphosphoryl-3',4'-trihydroxy-2'-oxopentyl)-amino-4-oxopyrimidine; Biopterin; THF-L-glutamate; 4-Amino-4-deoxychorismate; 4a-Hydroxytetrahydrobiopterin; 7-Cyano-7-carbaguanine; 7-Aminomethyl-7-carbaguanine; Molybdoenzyme molybdenum cofactor; Precursor Z; Tetrahydrosarcinapterin; Adenylated molybdopterin; Guanylyl molybdenum cofactor; 6-Carboxy-5,6,7,8-tetrahydropterin; 7-Carboxy-7-carbaguanine; L-threo-Tetrahydrobiopterin; 4-(beta-D-Ribofuranosyl)aniline 5'-phosphate; N-[(7,8-Dihydropterin-6-yl)methyl]-4-(beta-D-ribofuranosyl)aniline 5'-phosphate; 7,8-Dihydroneopterin 2'-phosphate; 7,8-Dihydroneopterin 2',3'-cyclic phosphate; 5,6,7,8-Tetrahydromonapterin; 7,8-Dihydromonapterin; 7,8-Dihydroxanthopterin; 7,8-Dihydromonapterin 3'-triphosphate; 4-(beta-D-Ribofuranosyl)phenol 5'-phosphate; (8S)-3',8-Cyclo-7,8-dihydroguanosine 5'-triphosphate; Cytidylyl molybdenum cofactor; Thio-molybdenum cofactor; 6-(1'-Hydroxy-2'-oxopropyl)-tetrahydropterin

This pathway is Folate biosynthesis - Pseudomonas syringae pv. tagetis.
KEGG pathway psyi00790
Class: Metabolism > Metabolism of cofactors and vitamins

Modules complete in this genome:
* Tetrahydrofolate biosynthesis, GTP => THF (M00126)
* Molybdenum cofactor biosynthesis, GTP => molybdenum cofactor (M00880)
* PreQ1 biosynthesis, GTP => 7-Aminomethyl-7-deazaguanine (M00988)

Related pathways:
* Purine metabolism; Benzoate degradation; Phenylalanine, tyrosine and tryptophan biosynthesis; One carbon pool by folate; Methane metabolism
